One subsystem of Lactobacillus paracasei subsp. paracasei Lpp7 (Tjmoutinho/Lactobacillus), a genome-scale metabolic model of Lacticaseibacillus paracasei subsp. paracasei Lpp7: 10 reactions and 8 genes.
The model file names no subsystems; reactions are grouped by the subsystem or pathway that their identifiers have in BiGG, VMH, KEGG or MetaCyc, so a group may be only a fragment of its pathway.

- ATP + L-Glutamate <-> ADP + L-Glutamyl 5-phosphate in the cytosol. ATP:L-glutamate 5-phosphotransferase (EC 2.7.2.11), encoded by 1256200_._3_._peg_._314.
- NADPH + H+ + L-Glutamyl 5-phosphate -> NADP + Phosphate + L-Glutamate5-semialdehyde in the cytosol. L-glutamate-5-semialdehyde:NADP+ 5-oxidoreductase (phosphorylating) (EC 1.2.1.41), encoded by 1256200_._3_._peg_._313.
- L-Glutamate5-semialdehyde -> H2O + H+ + 1-Pyrroline-5-carboxylate in the cytosol. L-glutamate 5-semialdehyde dehydratase (spontaneous), no gene assigned.
- NADP + L-Proline <-> NADPH + 2 H+ + 1-Pyrroline-5-carboxylate in the cytosol. L-Proline:NADP+ 5-oxidoreductase (EC 1.5.1.2), encoded by 1256200_._3_._peg_._1460.
- NAD + L-Proline <-> NADH + 2 H+ + 1-Pyrroline-5-carboxylate in the cytosol. L-Proline:NAD+ 5-oxidoreductase (EC 1.5.1.2), encoded by 1256200_._3_._peg_._1460.
- L-Glutamate + L-Glutamate5-semialdehyde -> 2-Oxoglutarate + Ornithine in the cytosol. L-Ornithine:2-oxo-acid aminotransferase (EC 2.6.1.13), no gene assigned.
- Ornithine + H+ -> CO2 + Putrescine in the cytosol. L-ornithine carboxy-lyase (putrescine-forming) (EC 4.1.1.17), encoded by 1256200_._3_._peg_._1861 or 1256200_._3_._peg_._136.
- H2O + NADP + gamma-glutamyl-gamma-butyraldehyde -> NADPH + 2 H+ + gamma-Glutamyl-GABA in the cytosol. gamma-glutamyl-gamma aminobutyric acid dehydrogenase (EC 1.2.1.-), encoded by 1256200_._3_._peg_._132 or 1256200_._3_._peg_._133.
- H2O + NAD + 4-Aminobutanal -> NADH + 2 H+ + GABA in the cytosol. 4-aminobutanal:NAD+ 1-oxidoreductase (EC 1.2.1.-, 1.2.1.19, 1.2.1.3), encoded by (1256200_._3_._peg_._132 or 1256200_._3_._peg_._133) or 1256200_._3_._peg_._1340.
- H2O + NAD + gamma-glutamyl-gamma-butyraldehyde -> NADH + 2 H+ + gamma-Glutamyl-GABA in the cytosol. rxn05126 (EC 1.2.1.-), encoded by 1256200_._3_._peg_._132 or 1256200_._3_._peg_._133.

Subsystem: Arginine and proline metabolism